Valine, leucine, and isoleucine metabolism in an organism or community that the file does not name
Subsystem of SRR9220024.asm1 (Gibbons-Lab/2021_microbiome_course_data), a genome-scale metabolic model of an organism or community that the file does not name. It holds 17 reactions and 7 genes.
The model file names no subsystems; reactions are grouped by the subsystem or pathway that their identifiers have in BiGG, VMH, KEGG or MetaCyc, so a group may be only a fragment of its pathway.

1. 3-hydroxyisobutyryl-CoA hydrolase (3HBCOAHL), EC 3.1.2.4
   (S)-3-Hydroxyisobutyryl-CoA + H2O -> 3-Hydroxy-2-methylpropanoate + CoA + H+  (cytosol)

2. Acyl CoA dehydrogenase  isobutyryl CoA (ACOADH2), EC 1.3.99.2
   2 Isobutyryl-CoA + O2 -> 2 2-Methylprop-2-enoyl-CoA + 2 H2O  (cytosol)

3. Dihydroxy-acid dehydratase (2,3-dihydroxy-3-methylpentanoate) (DHAD2), EC 4.2.1.9
   (R)-2,3-Dihydroxy-3-methylpentanoate -> (S)-3-Methyl-2-oxopentanoate + H2O  (cytosol)

4. Isoleucine transaminase (ILETA), EC 2.6.1.42
   2-Oxoglutarate + L-Isoleucine <-> (S)-3-Methyl-2-oxopentanoate + L-Glutamate  (cytosol)
   Genes: k141_12_27

5. Leucine transaminase (LEUTA), EC 2.6.1.42, 2.6.1.6, 2.6.1.67
   2-Oxoglutarate + L-Leucine <-> 4-Methyl-2-oxopentanoate + L-Glutamate  (cytosol)
   Genes: k141_12_27

6. Valine transaminase (VALTA), EC 2.6.1.42, 2.6.1.6
   2-Oxoglutarate + L-Valine <-> 3-Methyl-2-oxobutanoate + L-Glutamate  (cytosol)
   Genes: k141_12_27 or k141_20_4

7. Valine-pyruvate aminotransferase (VPAMTr), EC 2.6.1.66
   3-Methyl-2-oxobutanoate + L-Alanine <-> Pyruvate + L-Valine  (cytosol)
   Genes: k141_43_20

8. 2-aceto-2-hydroxybutanoate synthase (ACHBS), EC 2.2.1.6
   2-Oxobutanoate + H+ + Pyruvate -> (S)-2-Aceto-2-hydroxybutanoate + CO2  (cytosol)
   Genes: k141_6_161 or k141_7_25

9. Acetolactate synthase (ACLS), EC 2.2.1.6
   H+ + 2 Pyruvate -> (S)-2-Acetolactate + CO2  (cytosol)
   Genes: k141_6_161 or k141_7_25

10. Ketol-acid reductoisomerase (2,3-dihydroxy-3-methylbutanoate) (KARA1), EC 1.1.1.383, 1.1.1.86
   (R)-2,3-Dihydroxy-3-methylbutanoate + NADP+ <-> (S)-2-Acetolactate + H+ + NADPH  (cytosol)

11. 2-isopropylmalate synthase (IPPS), EC 2.3.3.13
   3-Methyl-2-oxobutanoate + Acetyl-CoA + H2O -> 3-Carboxy-3-hydroxy-4-methylpentanoate + CoA + H+  (cytosol)

12. 2-isopropylmalate hydratase (IPPMIb), EC 4.2.1.33
   2-Isopropylmaleate + H2O <-> 3-Carboxy-3-hydroxy-4-methylpentanoate  (cytosol)

13. IBHH
   2 methylbutyraldehyde + NADH <-> H+ + Isobutanol + NAD+  (cytosol)
   Genes: k141_32_10

14. Methylmalonate semialdehyde dehydrogenase (MMSAD1), EC 1.2.1.27
   2-Methyl-3-oxopropanoate + CoA + NAD+ -> CO2 + NADH + Propanoyl-CoA  (cytosol)

15. L-threonine deaminase (THRD_L), EC 4.3.1.19
   L-Threonine -> 2-Oxobutanoate + Ammonium  (cytosol)
   Genes: k141_63_9 or k141_7_25

16. Dihydroxy-acid dehydratase (2,3-dihydroxy-3-methylbutanoate) (DHAD1), EC 4.2.1.9
   (R)-2,3-Dihydroxy-3-methylbutanoate -> 3-Methyl-2-oxobutanoate + H2O  (cytosol)

17. 3-isopropylmalate dehydratase (IPPMIa), EC 4.2.1.33
   3-Carboxy-2-hydroxy-4-methylpentanoate <-> 2-Isopropylmaleate + H2O  (cytosol)